One subsystem of agita_genomic (mishakula-group/Dechloromonas_agitata_GSM), a genome-scale metabolic model of an organism or community that the file does not name: 11 reactions and 17 genes.
The model file names no subsystems; reactions are grouped by the subsystem or pathway that their identifiers have in BiGG, VMH, KEGG or MetaCyc, so a group may be only a fragment of its pathway.

1. (S)-3-Hydroxybutanoyl-CoA:NADP+ oxidoreductase, EC 1.1.1.157
   (S)-3-Hydroxybutyryl-CoA0 + NADP0 → Acetoacetyl-CoA0 + H+0 + NADPH0  (agitata_c)
   Genes: agitata_NZ_KI912532_1_268510_267038
   KEGG R01976; MetaNetX MNXR100565 Closed in the default model.

2. carbonate hydro-lyase (carbon-dioxide-forming), EC 4.2.1.1
   H+0 [agitata_c] + H2CO30 [agitata_c] + 0.01 agitata_HCO3E_agitata_c upper bound [fraction_reaction] ⇌ CO20 [agitata_c] + H2O0 [agitata_c] + 0.01 agitata_HCO3E_agitata_c lower bound [fraction_reaction]
   Genes: agitata_NZ_KI912532_1_15529_14618 and agitata_NZ_KI912532_1_21052_19811
   KEGG R00132, R10092; MetaNetX MNXR100482

3. (R)-Malate hydro-lyase, EC 4.2.1.31
   D-Malate0 [agitata_c] + 0.01 agitata_rxn01745_agitata_c0_agitata_c upper bound [fraction_reaction] ⇌ H2O0 [agitata_c] + Maleate0 [agitata_c] + 0.01 agitata_rxn01745_agitata_c0_agitata_c lower bound [fraction_reaction]
   Genes: agitata_NZ_KI912532_1_105474_104836
   KEGG R02419; MetaNetX MNXR107494

4. 3-Butyn-1-al:NAD+ oxidoreductase, EC 1.2.1.3, 1.1.1.70
   3-Butyn-1-al0 [agitata_c] + H2O0 [agitata_c] + NAD0 [agitata_c] + 0.01 agitata_rxn33160_agitata_c0_agitata_c upper bound [fraction_reaction] ⇌ 3-Butynoate0 [agitata_c] + 2 H+0 [agitata_c] + NADH0 [agitata_c] + 0.01 agitata_rxn33160_agitata_c0_agitata_c lower bound [fraction_reaction]
   Genes: agitata_NZ_KI912532_1_1338042_1336603 or agitata_NZ_KI912532_1_1972421_1970919

5. (R)-Acetoin:NAD+ oxidoreductase, EC 1.1.1.303
   (R)-Acetoin0 [agitata_c] + NAD0 [agitata_c] + 0.01 agitata_rxn15373_agitata_c0_agitata_c upper bound [fraction_reaction] ⇌ DTYL0 [agitata_c] + H+0 [agitata_c] + NADH0 [agitata_c] + 0.01 agitata_rxn15373_agitata_c0_agitata_c lower bound [fraction_reaction]
   Genes: agitata_NZ_KI912532_1_1383543_1382641 and agitata_NZ_KI912532_1_1384492_1383563

6. RXN-6903.m.chlamyexp.NAD_NADH, EC 1.2.1.16
   H+0 [agitata_c] + NADH0 [agitata_c] + 4-Oxobutanoate0 [agitata_c] + 0.01 agitata_rxn38972_agitata_c0_agitata_c upper bound [fraction_reaction] ⇌ 4-Hydroxybutanoate0 [agitata_c] + NAD0 [agitata_c] + 0.01 agitata_rxn38972_agitata_c0_agitata_c lower bound [fraction_reaction]
   Genes: agitata_NZ_KI912532_1_1338000_1336597

7. RXN-6903.m.chlamyexp.NADP_NADPH, EC 1.2.1.16
   4-Hydroxybutanoate0 + NADP0 → H+0 + NADPH0 + 4-Oxobutanoate0  (agitata_c)
   Genes: agitata_NZ_KI912532_1_1338000_1336597 Closed in the default model.

8. butanoyl-CoA:phosphate butanoyltransferase, EC 2.3.1.19
   Butyryl-CoA0 [agitata_c] + Phosphate0 [agitata_c] + 0.01 agitata_PBUTT_agitata_c upper bound [fraction_reaction] ⇌ Butanoylphosphate0 [agitata_c] + CoA0 [agitata_c] + 0.01 agitata_PBUTT_agitata_c lower bound [fraction_reaction]
   Genes: agitata_NZ_KI912532_1_1566535_1565639 or agitata_NZ_KI912532_1_1934048_1933149
   KEGG R01174; MetaNetX MNXR102390

9. Butanoate:CoA ligase (AMP-forming), EC 6.2.1.3
   ATP0 [agitata_c] + Butyrate0 [agitata_c] + CoA0 [agitata_c] + 0.01 agitata_rxn00873_agitata_c0_agitata_c upper bound [fraction_reaction] → AMP0 [agitata_c] + Butyryl-CoA0 [agitata_c] + H+0 [agitata_c] + PPi0 [agitata_c]
   Genes: agitata_NZ_KI912532_1_2278586_2280244 or agitata_NZ_KI912532_1_615450_613840
   KEGG R01176; MetaNetX MNXR106852

10. Butanoyl-CoA:acetate CoA-transferase, EC 2.8.3.1, 2.8.3.8
   Acetate0 [agitata_c] + Butyryl-CoA0 [agitata_c] + 0.01 agitata_rxn00875_agitata_c0_agitata_c upper bound [fraction_reaction] ⇌ Acetyl-CoA0 [agitata_c] + Butyrate0 [agitata_c] + 0.01 agitata_rxn00875_agitata_c0_agitata_c lower bound [fraction_reaction]
   Genes: agitata_NZ_KI912532_1_441467_439833
   KEGG R01179; MetaNetX MNXR106854

11. ATP:butanoate 1-phosphotransferase, EC 2.7.2.7, 2.7.2.1, 2.7.2.15, 2.7.2.14
   ATP0 + Butyrate0 → ADP0 + Butanoylphosphate0  (agitata_c)
   Genes: agitata_NZ_KI912532_1_1583933_1585129 or agitata_NZ_KI912532_1_1933116_1931956 or agitata_NZ_KI912532_1_2188125_2186932
   KEGG R01688; MetaNetX MNXR107122 Closed in the default model.

Subsystem: Butanoate metabolism